One subsystem of Skeletal Muscle ['T3(81360)'] (ACabbia/tissueModels-distance), a genome-scale metabolic model of an organism or community that the file does not name: 4 reactions and 5 genes.
The model file names no subsystems; reactions are grouped by the subsystem or pathway that their identifiers have in BiGG, VMH, KEGG or MetaCyc, so a group may be only a fragment of its pathway.

1. cis-2-Methyl-5-isopropylhexa-2,5-dienoyl-CoA hydro-lyase (m), EC 4.2.1.17
   cis-2-Methyl-5-isopropylhexa-2,5-dienoyl-CoA + H2O ⇌ 3-Hydroxy-2,6-dimethyl-5-methylene-heptanoyl-CoA  (mitochondrion)
   Genes: (HGNC:4801 and HGNC:4803) or HGNC:890

2. trans-2-Methyl-5-isopropylhexa-2,5-dienoyl-CoA hydro-lyase (m), EC 4.2.1.17
   H2O + trans-2-Methyl-5-isopropylhexa-2,5-dienoyl-CoA ⇌ 3-Hydroxy-2,6-dimethyl-5-methylene-heptanoyl-CoA  (mitochondrion)
   Genes: (HGNC:4801 and HGNC:4803) or HGNC:890

3. cis-2-Methyl-5-isopropylhexa-2,5-dienoyl-CoA hydro-lyase (x), EC 4.2.1.17
   cis-2-Methyl-5-isopropylhexa-2,5-dienoyl-CoA + H2O ⇌ 3-Hydroxy-2,6-dimethyl-5-methylene-heptanoyl-CoA  (peroxisome)
   Genes: HGNC:3149 or HGNC:3247

4. trans-2-Methyl-5-isopropylhexa-2,5-dienoyl-CoA hydro-lyase (x), EC 4.2.1.17
   H2O + trans-2-Methyl-5-isopropylhexa-2,5-dienoyl-CoA ⇌ 3-Hydroxy-2,6-dimethyl-5-methylene-heptanoyl-CoA  (peroxisome)
   Genes: HGNC:3149 or HGNC:3247

Subsystem: Limonene and pinene degradation